Model Exported from COBRA Toolbox (hongzhonglu/yeast_GEM_multi_omics_analysis): Glycerolipid metabolism
Organism: Saccharomyces cerevisiae S288C
86 reactions and 22 genes.

reaction | equation | compartment | EC | gene rule | PMID
alcohol dehydrogenase (glycerol, NADP) | D-glyceraldehyde + H+ + NADPH => glycerol + NADP(+) | cytoplasm | - | YPR1 [YDR368W] or GRE3 [YHR104W] | -
glycerol dehydrogenase (NADP-dependent) | glycerol + NADP(+) => glycerone + H+ + NADPH | cytoplasm | - | GCY1 [YOR120W] | -
dihydroxyacetone kinase | ATP + glycerone => ADP + dihydroxyacetone phosphate + H+ | cytoplasm | - | DAK2 [YFL053W] or DAK1 [YML070W] | -
glycerol kinase | ATP + glycerol => ADP + glycerol 3-phosphate + H+ | cytoplasm | - | GUT1 [YHL032C] | -
glycerol-3-phosphatase | glycerol 3-phosphate + H2O => glycerol + phosphate | cytoplasm | - | GPP2 [YER062C] or GPP1 [YIL053W] | -
glycerol-3-phosphate acyltransferase (16:0), ER membrane | 2 H+ + palmitoyl-CoA + glycerol 3-phosphate => CoA + 1-acyl-sn-glycerol 3-phosphate (16:0) | cytoplasm | - | SCT1 [YBL011W] or GPT2 [YKR067W] | -
1-acyl-sn-glycerol-3-phosphate acyltransferase (1-16:0, 2-16:1), ER membrane | palmitoleoyl-CoA(4-) + 1-acyl-sn-glycerol 3-phosphate (16:0) => CoA + phosphatidate (1-16:0, 2-16:1) | cytoplasm | - | ALE1 [YOR175C] | -
PA phosphatase (1-16:0, 2-16:1), ER membrane | H2O + phosphatidate (1-16:0, 2-16:1) => 2 H+ + phosphate + diglyceride (1-16:0, 2-16:1) | cytoplasm | - | PAH1 [YMR165C] | -
1-acyl-sn-glycerol-3-phosphate acyltransferase (1-16:0, 2-18:1), ER membrane | oleoyl-CoA + 1-acyl-sn-glycerol 3-phosphate (16:0) => CoA + phosphatidate (1-16:0, 2-18:1) | cytoplasm | - | SLC1 [YDL052C] or ALE1 [YOR175C] | -
PA phosphatase (1-16:0, 2-18:1), ER membrane | H2O + phosphatidate (1-16:0, 2-18:1) => 2 H+ + phosphate + diglyceride (1-16:0, 2-18:1) | cytoplasm | - | PAH1 [YMR165C] | -
glycerol-3-phosphate acyltransferase (16:1), ER membrane | 2 H+ + palmitoleoyl-CoA(4-) + glycerol 3-phosphate => CoA + 1-acyl-sn-glycerol 3-phosphate (16:1) | cytoplasm | - | SCT1 [YBL011W] or GPT2 [YKR067W] | -
1-acyl-sn-glycerol-3-phosphate acyltransferase (1-16:1, 2-16:1), ER membrane | palmitoleoyl-CoA(4-) + 1-acyl-sn-glycerol 3-phosphate (16:1) => CoA + phosphatidate (1-16:1, 2-16:1) | cytoplasm | - | ALE1 [YOR175C] | -
PA phosphatase (1-16:1, 2-16:1), ER membrane | H2O + phosphatidate (1-16:1, 2-16:1) => 2 H+ + phosphate + diglyceride (1-16:1, 2-16:1) | cytoplasm | - | PAH1 [YMR165C] | -
diacylglycerol acyltransferase (1-16:1, 2-16:1, 3-16:1), ER membrane | palmitoleoyl-CoA(4-) + diglyceride (1-16:1, 2-16:1) => CoA + triglyceride (1-16:1, 2-16:1, 3-16:1) | cytoplasm | - | ARE1 [YCR048W] or ARE2 [YNR019W] or DGA1 [YOR245C] | -
diacylglycerol acyltransferase (1-16:1, 2-16:1, 3-18:0), ER membrane | stearoyl-CoA + diglyceride (1-16:1, 2-16:1) => CoA + triglyceride (1-16:1, 2-16:1, 3-18:0) | cytoplasm | - | ARE1 [YCR048W] or ARE2 [YNR019W] or DGA1 [YOR245C] | -
1-acyl-sn-glycerol-3-phosphate acyltransferase (1-16:1, 2-18:1), ER membrane | oleoyl-CoA + 1-acyl-sn-glycerol 3-phosphate (16:1) => CoA + phosphatidate (1-16:1, 2-18:1) | cytoplasm | - | SLC1 [YDL052C] or ALE1 [YOR175C] | -
PA phosphatase (1-16:1, 2-18:1), ER membrane | H2O + phosphatidate (1-16:1, 2-18:1) => 2 H+ + phosphate + diglyceride (1-16:1, 2-18:1) | cytoplasm | - | PAH1 [YMR165C] | -
glycerol-3-phosphate acyltransferase (18:0), ER membrane | 2 H+ + stearoyl-CoA + glycerol 3-phosphate => CoA + 1-acyl-sn-glycerol 3-phosphate (18:0) | cytoplasm | - | GPT2 [YKR067W] | -
1-acyl-sn-glycerol-3-phosphate acyltransferase (1-18:0, 2-16:1), ER membrane | palmitoleoyl-CoA(4-) + 1-acyl-sn-glycerol 3-phosphate (18:0) => CoA + phosphatidate (1-18:0, 2-16:1) | cytoplasm | - | ALE1 [YOR175C] | -
PA phosphatase (1-18:0, 2-16:1), ER membrane | H2O + phosphatidate (1-18:0, 2-16:1) => 2 H+ + phosphate + diglyceride (1-18:0, 2-16:1) | cytoplasm | - | PAH1 [YMR165C] | -
1-acyl-sn-glycerol-3-phosphate acyltransferase (1-18:0, 2-18:1), ER membrane | oleoyl-CoA + 1-acyl-sn-glycerol 3-phosphate (18:0) => CoA + phosphatidate (1-18:0, 2-18:1) | cytoplasm | - | SLC1 [YDL052C] or ALE1 [YOR175C] | -
PA phosphatase (1-18:0, 2-18:1), ER membrane | H2O + phosphatidate (1-18:0, 2-18:1) => 2 H+ + phosphate + diglyceride (1-18:0, 2-18:1) | cytoplasm | - | PAH1 [YMR165C] | -
dihydroxyacetone phosphate acyltransferase (16:0), ER membrane | 2 H+ + palmitoyl-CoA + dihydroxyacetone phosphate => CoA + acylglycerone phosphate (16:0) | cytoplasm | - | SCT1 [YBL011W] or GPT2 [YKR067W] | -
dihydroxyacetone phosphate acyltransferase (16:1), ER membrane | 2 H+ + palmitoleoyl-CoA(4-) + dihydroxyacetone phosphate => CoA + acylglycerone phosphate (16:1) | cytoplasm | - | SCT1 [YBL011W] or GPT2 [YKR067W] | -
1-acyl-sn-glycerol-3-phosphate acyltransferase (1-18:1, 2-18:1), ER membrane | oleoyl-CoA + 1-acyl-sn-glycerol 3-phosphate (18:1) => CoA + phosphatidate (1-18:1, 2-18:1) | cytoplasm | - | SLC1 [YDL052C] or ALE1 [YOR175C] | -
PA phosphatase (1-18:1, 2-18:1), ER membrane | H2O + phosphatidate (1-18:1, 2-18:1) => 2 H+ + phosphate + diglyceride (1-18:1, 2-18:1) | cytoplasm | - | PAH1 [YMR165C] | -
1-acyl-sn-glycerol-3-phosphate acyltransferase (1-16:0, 2-18:1), lipid particle | oleoyl-CoA + 1-acyl-sn-glycerol 3-phosphate (16:0) => CoA + phosphatidate (1-16:0, 2-18:1) | cytoplasm | - | SLC1 [YDL052C] or TGL4 [YKR089C] or TGL5 [YOR081C] | -
1-acyl-sn-glycerol-3-phosphate acyltransferase (1-16:1, 2-18:1), lipid particle | oleoyl-CoA + 1-acyl-sn-glycerol 3-phosphate (16:1) => CoA + phosphatidate (1-16:1, 2-18:1) | cytoplasm | - | SLC1 [YDL052C] or TGL4 [YKR089C] or TGL5 [YOR081C] | -
1-acyl-sn-glycerol-3-phosphate acyltransferase (1-18:0, 2-18:1), lipid particle | oleoyl-CoA + 1-acyl-sn-glycerol 3-phosphate (18:0) => CoA + phosphatidate (1-18:0, 2-18:1) | cytoplasm | - | SLC1 [YDL052C] or TGL4 [YKR089C] or TGL5 [YOR081C] | -
1-acyl-sn-glycerol-3-phosphate acyltransferase (1-18:1, 2-18:1), lipid particle | oleoyl-CoA + 1-acyl-sn-glycerol 3-phosphate (18:1) => CoA + phosphatidate (1-18:1, 2-18:1) | cytoplasm | - | SLC1 [YDL052C] or TGL4 [YKR089C] or TGL5 [YOR081C] | -
PA phosphatase (1-18:1, 2-16:1), ER membrane | H2O + phosphatidate (1-18:1, 2-16:1) => 2 H+ + phosphate + diglyceride (1-18:1, 2-16:1) | cytoplasm | - | PAH1 [YMR165C] | -
TAG lipase (1-16:0, 2-16:1, 3-16:0), lipid particle | triglyceride (1-16:0, 2-16:1, 3-16:0) + H2O => H+ + palmitate + diglyceride (1-16:0, 2-16:1) | cytoplasm | - | LDH1 [YBR204C] or TGL4 [YKR089C] or TGL3 [YMR313C] or TGL5 [YOR081C] or ATG15 [YCR068W] | -
TAG lipase (1-16:0, 2-16:1, 3-16:1), lipid particle | triglyceride (1-16:0, 2-16:1, 3-16:1) + H2O => H+ + palmitoleate + diglyceride (1-16:0, 2-16:1) | cytoplasm | - | LDH1 [YBR204C] or TGL4 [YKR089C] or TGL3 [YMR313C] or TGL5 [YOR081C] | -
TAG lipase (1-16:0, 2-16:1, 3-18:0), lipid particle | triglyceride (1-16:0, 2-16:1, 3-18:0) + H2O => H+ + stearate + diglyceride (1-16:0, 2-16:1) | cytoplasm | - | LDH1 [YBR204C] or TGL4 [YKR089C] or TGL3 [YMR313C] or TGL5 [YOR081C] | -
TAG lipase (1-16:0, 2-16:1, 3-18:1), lipid particle | triglyceride (1-16:0, 2-16:1, 3-18:1) + H2O => H+ + oleate + diglyceride (1-16:0, 2-16:1) | cytoplasm | - | LDH1 [YBR204C] or TGL4 [YKR089C] or TGL3 [YMR313C] or TGL5 [YOR081C] | -
TAG lipase (1-16:1, 2-16:1, 3-16:0), lipid particle | triglyceride (1-16:1, 2-16:1, 3-16:0) + H2O => H+ + palmitate + diglyceride (1-16:1, 2-16:1) | cytoplasm | - | LDH1 [YBR204C] or TGL4 [YKR089C] or TGL3 [YMR313C] or TGL5 [YOR081C] | -
DAG lipase (1-16:1, 2-16:1), lipid particle | diglyceride (1-16:1, 2-16:1) + H2O => H+ + palmitoleate + 1-monoglyceride (16:1) | cytoplasm | - | ATG15 [YCR068W] or TGL3 [YMR313C] | -
MAG lipase (1-16:1), lipid particle | H2O + 1-monoglyceride (16:1) => H+ + palmitoleate + glycerol | cytoplasm | - | YJU3 [YKL094W] | -
TAG lipase (1-16:1, 2-16:1, 3-16:1), lipid particle | triglyceride (1-16:1, 2-16:1, 3-16:1) + H2O => H+ + palmitoleate + diglyceride (1-16:1, 2-16:1) | cytoplasm | - | LDH1 [YBR204C] or TGL4 [YKR089C] or TGL3 [YMR313C] or TGL5 [YOR081C] | -
TAG lipase (1-16:1, 2-16:1, 3-18:0), lipid particle | triglyceride (1-16:1, 2-16:1, 3-18:0) + H2O => H+ + stearate + diglyceride (1-16:1, 2-16:1) | cytoplasm | - | LDH1 [YBR204C] or TGL4 [YKR089C] or TGL3 [YMR313C] or TGL5 [YOR081C] | -
TAG lipase (1-16:1, 2-16:1, 3-18:1), lipid particle | triglyceride (1-16:1, 2-16:1, 3-18:1) + H2O => H+ + oleate + diglyceride (1-16:1, 2-16:1) | cytoplasm | - | LDH1 [YBR204C] or TGL4 [YKR089C] or TGL3 [YMR313C] or TGL5 [YOR081C] | -
TAG lipase (1-18:0, 2-16:1, 3-16:0), lipid particle | triglyceride (1-18:0, 2-16:1, 3-16:0) + H2O => H+ + palmitate + diglyceride (1-18:0, 2-16:1) | cytoplasm | - | LDH1 [YBR204C] or TGL4 [YKR089C] or TGL3 [YMR313C] or TGL5 [YOR081C] | -
TAG lipase (1-18:0, 2-16:1, 3-16:1), lipid particle | triglyceride (1-18:0, 2-16:1, 3-16:1) + H2O => H+ + palmitoleate + diglyceride (1-18:0, 2-16:1) | cytoplasm | - | LDH1 [YBR204C] or TGL4 [YKR089C] or TGL3 [YMR313C] or TGL5 [YOR081C] | -
TAG lipase (1-18:0, 2-16:1, 3-18:0), lipid particle | triglyceride (1-18:0, 2-16:1, 3-18:0) + H2O => H+ + stearate + diglyceride (1-18:0, 2-16:1) | cytoplasm | - | LDH1 [YBR204C] or TGL4 [YKR089C] or TGL3 [YMR313C] or TGL5 [YOR081C] | -
TAG lipase (1-18:0, 2-16:1, 3-18:1), lipid particle | triglyceride (1-18:0, 2-16:1, 3-18:1) + H2O => H+ + oleate + diglyceride (1-18:0, 2-16:1) | cytoplasm | - | LDH1 [YBR204C] or TGL4 [YKR089C] or TGL3 [YMR313C] or TGL5 [YOR081C] | -
TAG lipase (1-18:1, 2-16:1, 3-16:0), lipid particle | triglyceride (1-18:1, 2-16:1, 3-16:0) + H2O => H+ + palmitate + diglyceride (1-18:1, 2-16:1) | cytoplasm | - | LDH1 [YBR204C] or TGL4 [YKR089C] or TGL3 [YMR313C] or TGL5 [YOR081C] | -
TAG lipase (1-18:1, 2-16:1, 3-16:1), lipid particle | triglyceride (1-18:1, 2-16:1, 3-16:1) + H2O => H+ + palmitoleate + diglyceride (1-18:1, 2-16:1) | cytoplasm | - | LDH1 [YBR204C] or TGL4 [YKR089C] or TGL3 [YMR313C] or TGL5 [YOR081C] | -
TAG lipase (1-18:1, 2-16:1, 3-18:0), lipid particle | triglyceride (1-18:1, 2-16:1, 3-18:0) + H2O => H+ + stearate + diglyceride (1-18:1, 2-16:1) | cytoplasm | - | LDH1 [YBR204C] or TGL4 [YKR089C] or TGL3 [YMR313C] or TGL5 [YOR081C] | -
TAG lipase (1-18:1, 2-16:1, 3-18:1), lipid particle | triglyceride (1-18:1, 2-16:1, 3-18:1) + H2O => H+ + oleate + diglyceride (1-18:1, 2-16:1) | cytoplasm | - | LDH1 [YBR204C] or TGL4 [YKR089C] or TGL3 [YMR313C] or TGL5 [YOR081C] | -
TAG lipase (1-16:0, 2-18:1, 3-16:0), lipid particle | triglyceride (1-16:0, 2-18:1, 3-16:0) + H2O => H+ + palmitate + diglyceride (1-16:0, 2-18:1) | cytoplasm | - | LDH1 [YBR204C] or TGL4 [YKR089C] or TGL3 [YMR313C] or TGL5 [YOR081C] | -
TAG lipase (1-16:0, 2-18:1, 3-16:1), lipid particle | triglyceride (1-16:0, 2-18:1, 3-16:1) + H2O => H+ + palmitoleate + diglyceride (1-16:0, 2-18:1) | cytoplasm | - | LDH1 [YBR204C] or TGL4 [YKR089C] or TGL3 [YMR313C] or TGL5 [YOR081C] | -
TAG lipase (1-16:0, 2-18:1, 3-18:0), lipid particle | triglyceride (1-16:0, 2-18:1, 3-18:0) + H2O => H+ + stearate + diglyceride (1-16:0, 2-18:1) | cytoplasm | - | LDH1 [YBR204C] or TGL4 [YKR089C] or TGL3 [YMR313C] or TGL5 [YOR081C] | -
TAG lipase (1-16:0, 2-18:1, 3-18:1), lipid particle | triglyceride (1-16:0, 2-18:1, 3-18:1) + H2O => H+ + oleate + diglyceride (1-16:0, 2-18:1) | cytoplasm | - | LDH1 [YBR204C] or TGL4 [YKR089C] or TGL3 [YMR313C] or TGL5 [YOR081C] | -
TAG lipase (1-16:1, 2-18:1, 3-16:0), lipid particle | triglyceride (1-16:1, 2-18:1, 3-16:0) + H2O => H+ + palmitate + diglyceride (1-16:1, 2-18:1) | cytoplasm | - | LDH1 [YBR204C] or TGL4 [YKR089C] or TGL3 [YMR313C] or TGL5 [YOR081C] | -
TAG lipase (1-16:1, 2-18:1, 3-16:1), lipid particle | triglyceride (1-16:1, 2-18:1, 3-16:1) + H2O => H+ + palmitoleate + diglyceride (1-16:1, 2-18:1) | cytoplasm | - | LDH1 [YBR204C] or TGL4 [YKR089C] or TGL3 [YMR313C] or TGL5 [YOR081C] | -
TAG lipase (1-16:1, 2-18:1, 3-18:0), lipid particle | triglyceride (1-16:1, 2-18:1, 3-18:0) + H2O => H+ + stearate + diglyceride (1-16:1, 2-18:1) | cytoplasm | - | LDH1 [YBR204C] or TGL4 [YKR089C] or TGL3 [YMR313C] or TGL5 [YOR081C] | -
TAG lipase (1-16:1, 2-18:1, 3-18:1), lipid particle | triglyceride (1-16:1, 2-18:1, 3-18:1) + H2O => H+ + oleate + diglyceride (1-16:1, 2-18:1) | cytoplasm | - | LDH1 [YBR204C] or TGL4 [YKR089C] or TGL3 [YMR313C] or TGL5 [YOR081C] | -
TAG lipase (1-18:0, 2-18:1, 3-16:0), lipid particle | triglyceride (1-18:0, 2-18:1, 3-16:0) + H2O => H+ + palmitate + diglyceride (1-18:0, 2-18:1) | cytoplasm | - | LDH1 [YBR204C] or TGL4 [YKR089C] or TGL3 [YMR313C] or TGL5 [YOR081C] | -
TAG lipase (1-18:0, 2-18:1, 3-16:1), lipid particle | triglyceride (1-18:0, 2-18:1, 3-16:1) + H2O => H+ + palmitoleate + diglyceride (1-18:0, 2-18:1) | cytoplasm | - | LDH1 [YBR204C] or TGL4 [YKR089C] or TGL3 [YMR313C] or TGL5 [YOR081C] | -
TAG lipase (1-18:0, 2-18:1, 3-18:0), lipid particle | triglyceride (1-18:0, 2-18:1, 3-18:0) + H2O => H+ + stearate + diglyceride (1-18:0, 2-18:1) | cytoplasm | - | LDH1 [YBR204C] or TGL4 [YKR089C] or TGL3 [YMR313C] or TGL5 [YOR081C] | -
TAG lipase (1-18:0, 2-18:1, 3-18:1), lipid particle | triglyceride (1-18:0, 2-18:1, 3-18:1) + H2O => H+ + oleate + diglyceride (1-18:0, 2-18:1) | cytoplasm | - | LDH1 [YBR204C] or TGL4 [YKR089C] or TGL3 [YMR313C] or TGL5 [YOR081C] | -
TAG lipase (1-18:1, 2-18:1, 3-16:0), lipid particle | triglyceride (1-18:1, 2-18:1, 3-16:0) + H2O => H+ + palmitate + diglyceride (1-18:1, 2-18:1) | cytoplasm | - | LDH1 [YBR204C] or TGL4 [YKR089C] or TGL3 [YMR313C] or TGL5 [YOR081C] | -
TAG lipase (1-18:1, 2-18:1, 3-16:1), lipid particle | triglyceride (1-18:1, 2-18:1, 3-16:1) + H2O => H+ + palmitoleate + diglyceride (1-18:1, 2-18:1) | cytoplasm | - | LDH1 [YBR204C] or TGL4 [YKR089C] or TGL3 [YMR313C] or TGL5 [YOR081C] | -
TAG lipase (1-18:1, 2-18:1, 3-18:0), lipid particle | triglyceride (1-18:1, 2-18:1, 3-18:0) + H2O => H+ + stearate + diglyceride (1-18:1, 2-18:1) | cytoplasm | - | LDH1 [YBR204C] or TGL4 [YKR089C] or TGL3 [YMR313C] or TGL5 [YOR081C] | -
TAG lipase (1-18:1, 2-18:1, 3-18:1), lipid particle | triglyceride (1-18:1, 2-18:1, 3-18:1) + H2O => H+ + oleate + diglyceride (1-18:1, 2-18:1) | cytoplasm | - | LDH1 [YBR204C] or TGL4 [YKR089C] or TGL3 [YMR313C] or TGL5 [YOR081C] | -
MAG lipase (1-16:0), lipid particle | H2O + 1-monoglyceride (16:0) => H+ + palmitate + glycerol | cytoplasm | - | YJU3 [YKL094W] | -
MAG lipase (1-18:0), lipid particle | H2O + 1-monoglyceride (18:0) => H+ + stearate + glycerol | cytoplasm | - | YJU3 [YKL094W] | -
MAG lipase (1-18:1), lipid particle | H2O + 1-monoglyceride (18:1) => H+ + oleate + glycerol | cytoplasm | - | YJU3 [YKL094W] | -
PA kinase (1-16:0, 2-16:1), Golgi membrane | phosphatidate (1-16:0, 2-16:1) + H+ + ATP <=> ADP + 1,2-diacylglycerol 3-diphosphate (1-16:0, 2-16:1) | cytoplasm | - | - | -
PA kinase (1-16:1, 2-16:1), Golgi membrane | phosphatidate (1-16:1, 2-16:1) + H+ + ATP <=> ADP + 1,2-diacylglycerol 3-diphosphate (1-16:1, 2-16:1) | cytoplasm | - | - | -
PA kinase (1-18:0, 2-16:1), Golgi membrane | phosphatidate (1-18:0, 2-16:1) + H+ + ATP <=> ADP + 1,2-diacylglycerol 3-diphosphate (1-18:0, 2-16:1) | cytoplasm | - | - | -
PA kinase (1-18:1, 2-16:1), Golgi membrane | phosphatidate (1-18:1, 2-16:1) + H+ + ATP <=> ADP + 1,2-diacylglycerol 3-diphosphate (1-18:1, 2-16:1) | cytoplasm | - | - | -
PA kinase (1-16:0, 2-18:1), Golgi membrane | phosphatidate (1-16:0, 2-18:1) + H+ + ATP <=> ADP + 1,2-diacylglycerol 3-diphosphate (1-16:0, 2-18:1) | cytoplasm | - | - | -
PA kinase (1-16:1, 2-18:1), Golgi membrane | phosphatidate (1-16:1, 2-18:1) + H+ + ATP <=> ADP + 1,2-diacylglycerol 3-diphosphate (1-16:1, 2-18:1) | cytoplasm | - | - | -
PA kinase (1-18:0, 2-18:1), Golgi membrane | phosphatidate (1-18:0, 2-18:1) + H+ + ATP <=> ADP + 1,2-diacylglycerol 3-diphosphate (1-18:0, 2-18:1) | cytoplasm | - | - | -
PA kinase (1-18:1, 2-18:1), Golgi membrane | phosphatidate (1-18:1, 2-18:1) + H+ + ATP <=> ADP + 1,2-diacylglycerol 3-diphosphate (1-18:1, 2-18:1) | cytoplasm | - | - | -
PA kinase (1-16:0, 2-16:1), vacuolar membrane | phosphatidate (1-16:0, 2-16:1) + H+ + ATP <=> ADP + 1,2-diacylglycerol 3-diphosphate (1-16:0, 2-16:1) | cytoplasm | - | - | -
PA kinase (1-16:1, 2-16:1), vacuolar membrane | phosphatidate (1-16:1, 2-16:1) + H+ + ATP <=> ADP + 1,2-diacylglycerol 3-diphosphate (1-16:1, 2-16:1) | cytoplasm | - | - | -
PA kinase (1-18:0, 2-16:1), vacuolar membrane | phosphatidate (1-18:0, 2-16:1) + H+ + ATP <=> ADP + 1,2-diacylglycerol 3-diphosphate (1-18:0, 2-16:1) | cytoplasm | - | - | -
PA kinase (1-18:1, 2-16:1), vacuolar membrane | phosphatidate (1-18:1, 2-16:1) + H+ + ATP <=> ADP + 1,2-diacylglycerol 3-diphosphate (1-18:1, 2-16:1) | cytoplasm | - | - | -
PA kinase (1-16:0, 2-18:1), vacuolar membrane | phosphatidate (1-16:0, 2-18:1) + H+ + ATP <=> ADP + 1,2-diacylglycerol 3-diphosphate (1-16:0, 2-18:1) | cytoplasm | - | - | -
PA kinase (1-16:1, 2-18:1), vacuolar membrane | phosphatidate (1-16:1, 2-18:1) + H+ + ATP <=> ADP + 1,2-diacylglycerol 3-diphosphate (1-16:1, 2-18:1) | cytoplasm | - | - | -
PA kinase (1-18:0, 2-18:1), vacuolar membrane | phosphatidate (1-18:0, 2-18:1) + H+ + ATP <=> ADP + 1,2-diacylglycerol 3-diphosphate (1-18:0, 2-18:1) | cytoplasm | - | - | -
PA kinase (1-18:1, 2-18:1), vacuolar membrane | phosphatidate (1-18:1, 2-18:1) + H+ + ATP <=> ADP + 1,2-diacylglycerol 3-diphosphate (1-18:1, 2-18:1) | cytoplasm | - | - | -
Glycerol-2-phosphate phosphohydrolase | H2O + glycerol 2-phosphate(2-) => glycerol + phosphate | cytoplasm | - | - | -
glycerol-1-phosphate phosphohydrolase | H2O + glycerol 1-phosphate => glycerol + phosphate | cytoplasm | - | GPP1 [YIL053W] or GPP2 [YER062C] | -